CH (cumbof/muODE): aromatic biogenic amine degradation (bacteria)
Organism: an organism or community that the file does not name
25 reactions and 2 genes.

1. 2,5-dioxopentanoate:NADP+ 5-oxidoreductase, EC 1.2.1.3
   H2O + NADP + 2,5-Dioxopentanoate <-> 2 H+ + NADPH + 2-Oxoglutarate  (cytosol)
   Genes: CP036523_1_1617 or CP036523_1_370

2. Acetaldehyde:NAD+ oxidoreductase, EC 1.2.1.3
   H2O + NAD + Acetaldehyde -> 2 H+ + NADH + Acetate  (cytosol)
   Genes: CP036523_1_1617 or CP036523_1_370

3. 3-aminopropanal:NAD+ oxidoreductase, EC 1.2.1.3
   2 H+ + NADH + beta-Alanine <-> H2O + NAD + 3-Aminopropanal  (cytosol)
   Genes: CP036523_1_1617 or CP036523_1_370

4. D-Glyceraldehyde:NAD+ oxidoreductase, EC 1.2.1.3
   H2O + NAD + D-Glyceraldehyde -> 2 H+ + NADH + Glycerate  (cytosol)
   Genes: CP036523_1_1617 or CP036523_1_370

5. 4-Aminobutyraldehyde:NAD+ oxidoreductase, EC 1.2.1.3
   H2O + NADP + 4-Aminobutanal -> 2 H+ + NADPH + GABA  (cytosol)
   Genes: CP036523_1_1617 or CP036523_1_370

6. 4-aminobutanal:NAD+ 1-oxidoreductase, EC 1.2.1.3
   H2O + NAD + 4-Aminobutanal -> 2 H+ + NADH + GABA  (cytosol)
   Genes: CP036523_1_1617 or CP036523_1_370

7. Indole-3-acetaldehyde:NAD+ oxidoreductase, EC 1.2.1.3
   H2O + NAD + Indoleacetaldehyde <-> 2 H+ + NADH + Indoleacetate  (cytosol)
   Genes: CP036523_1_1617 or CP036523_1_370

8. 2-Propyn-1-al:NAD+ oxidoreductase, EC 1.2.1.3
   H2O + NAD + 2-Propyn-1-al <-> 2 H+ + NADH + Propynoate  (cytosol)
   Genes: CP036523_1_1617 or CP036523_1_370

9. D-Glucuronolactone:NAD+ oxidoreductase, EC 1.2.1.3
   2 H2O + NAD + Glucurone -> 3 H+ + NADH + D-Glucarate  (cytosol)
   Genes: CP036523_1_1617 or CP036523_1_370

10. 4-Trimethylammoniobutanal:NAD+ 1-oxidoreductase, EC 1.2.1.3
   H2O + NAD + 4-Trimethylammoniobutanal <-> 2 H+ + NADH + gamma-butyrobetaine  (cytosol)
   Genes: CP036523_1_1617 or CP036523_1_370

11. 3,4-Dihydroxyphenylacetaldehyde:NAD+ oxidoreductase, EC 1.2.1.3
   H2O + NAD + Protocatechuatealdehyde <-> 2 H+ + NADH + Homoprotocatechuate  (cytosol)
   Genes: CP036523_1_1617 or CP036523_1_370

12. (S)-Methylmalonate semialdehyde:NAD+ oxidoreductase, EC 1.2.1.3
   H2O + NAD + 3-Oxo-2-methylpropanoate <-> 2 H+ + NADH + Methylmalonate  (cytosol)
   Genes: CP036523_1_1617 or CP036523_1_370

13. Imidazole acetaldehyde:NAD+ oxidoreductase, EC 1.2.1.3
   H2O + NAD + Imidazole acetaldehyde <-> 2 H+ + NADH + 4-Imidazoleacetate  (cytosol)
   Genes: CP036523_1_1617 or CP036523_1_370

14. 3alpha,7alpha-Dihydroxy-5beta-cholestan-26-al:NAD+ oxidoreductase, EC 1.2.1.3
   H2O + NAD + 3alpha,7alpha-Dihydroxy-5beta-cholestan-26-al <-> 2 H+ + NADH + 3alpha,7alpha-Dihydroxy-5beta-cholestanate  (cytosol)
   Genes: CP036523_1_1617 or CP036523_1_370

15. 3,4-Dihydroxymandelaldehyde:NAD+ oxidoreductase, EC 1.2.1.3
   H2O + NAD + 3,4-Dihydroxymandelaldehyde <-> 2 H+ + NADH + Dihydroxymandelic acid  (cytosol)
   Genes: CP036523_1_1617 or CP036523_1_370

16. 3-Methoxy-4-hydroxyphenylglycolaldehyde:NAD+ oxidoreductase, EC 1.2.1.3
   H2O + NAD + 3-Methoxy-4-hydroxyphenylglycolaldehyde <-> 2 H+ + NADH + Vanillylmandelic acid  (cytosol)
   Genes: CP036523_1_1617 or CP036523_1_370

17. 5-Hydroxyindoleacetaldehyde:NAD+ oxidoreductase, EC 1.2.1.3
   H2O + NAD + 5-Hydroxyindoleacetaldehyde <-> 2 H+ + NADH + 5-Hydroxyindoleacetate  (cytosol)
   Genes: CP036523_1_1617 or CP036523_1_370

18. N4-Acetylaminobutanal:NAD+ oxidoreductase, EC 1.2.1.3
   H2O + NAD + N4-Acetylaminobutanal <-> 2 H+ + NADH + 4-Acetamidobutanoate  (cytosol)
   Genes: CP036523_1_1617 or CP036523_1_370

19. Chloroacetaldehyde:NAD+ oxidoreductase, EC 1.2.1.3
   H2O + NAD + 2-Chloroethanal <-> 2 H+ + NADH + Chloroacetic acid  (cytosol)
   Genes: CP036523_1_370

20. Aldehyde:NAD+ oxidoreductase, EC 1.2.1.3
   H2O + NAD + Perillaldehyde <-> 2 H+ + NADH + Perillic acid  (cytosol)
   Genes: CP036523_1_1617 or CP036523_1_370

21. 1-octanal dehydrogenase (NAD+), EC 1.2.1.3
   H2O + NAD + octanal <-> 2 H+ + NADH + octanoate  (cytosol)
   Genes: CP036523_1_1617 or CP036523_1_370

22. fatty aldehyde dehydrogenase, EC 1.2.1.3
   H2O + NAD + 1-Octanal <-> 2 H+ + NADH + octanoate  (cytosol)
   Genes: CP036523_1_1617 or CP036523_1_370

23. aldehyde dehydrogenase, putative / antiquitin, putative, EC 1.2.1.3
   H2O + NADP + Acetaldehyde -> 2 H+ + NADPH + Acetate  (cytosol)
   Genes: CP036523_1_1617 or CP036523_1_370

24. 3-Butyn-1-al:NAD+ oxidoreductase, EC 1.2.1.3
   H2O + NAD + 3-Butyn-1-al <-> 2 H+ + NADH + 3-Butynoate  (cytosol)
   Genes: CP036523_1_1617 or CP036523_1_370

25. ALDEHYDE DEHYDROGENASE, EC 1.2.1.3
   H2O + NAD + 2-Oxopropanal -> 2 H+ + Pyruvate + NADH  (cytosol)
   Genes: CP036523_1_1617 or CP036523_1_370

Genes: CP036523_1_1617, CP036523_1_370